AGORA2 Vibrio mimicus VM573: Pyrimidine catabolism
Organism: Vibrio mimicus VM573
13 reactions and 17 genes.

reaction | equation | compartment | EC | gene rule | PMID
ATP:2-deoxy-5-hydroxymethylcytidine-5-diphosphate phosphotransferase | 2-Deoxy-5-hydroxymethylcytidine-5-diphosphate + ATP <-> 2-Deoxy-5-hydroxymethylcytidine-5-triphosphate + ADP | cytosol | - | WP_001162851.1 | -
dCMP deaminase irreversible | dCMP + Water + proton -> dUMP + Ammonium | cytosol | - | VMD_RS02290 | -
5-Nucleotidase (dUMP) | dUMP + Water -> Deoxyuridine + hydrogenphosphate | cytosol | 3.1.3.5, 3.1.3.89 | (VMD_RS12280 or VMD_RS01175 or VMD_RS13370 or VMD_RS05490) or VMD_RS00845 | -
dCTP aminohydrolase (dUMP-forming) | dCTP + 2 Water -> dUMP + Ammonium + Diphosphate | cytosol | - | VMD_RS16345 or WP_001246051.1 | -
DUTP Diphosphatase | dUTP + Water -> dUMP + proton + Diphosphate | cytosol | 3.6.1.-, 3.6.1.23, 3.6.1.9 | VMD_RS00820 or DYA86_RS10975 [WP_000119805.1] | -
5-Nucleotidase (UMP) | Water + UMP -> hydrogenphosphate + Uridine | cytosol | 3.1.3.5 | VMD_RS05490 or VMD_RS13370 or VMD_RS01175 or VMD_RS12280 | -
Pyrimidine-Nucleoside Phosphorylase (Uracil) | hydrogenphosphate + Uridine <-> alpha-D-Ribose 1-phosphate + uracil | cytosol | 2.4.2.2, 2.4.2.3 | WP_000169478.1 or WP_000027392.1 or VMD_RS08815 | -
5-Nucleotidase (dCMP) | dCMP + Water -> Deoxycytidine + hydrogenphosphate | cytosol | 3.1.3.5, 3.1.3.89 | VMD_RS05490 or VMD_RS01175 or VMD_RS12280 or VMD_RS13370 | -
Deoxycytidine Deaminase | Deoxycytidine + Water + proton -> Deoxyuridine + Ammonium | cytosol | 3.5.4.5 | (WP_001246051.1 or VMD_RS16345) or VMD_RS11280 | -
5-Nucleotidase (CMP) | CMP + Water -> Cytidine + hydrogenphosphate | cytosol | 3.1.3.5, 3.1.3.91 | VMD_RS01175 or VMD_RS12280 or VMD_RS13370 or VMD_RS05490 | -
Cytidine Deaminase | Cytidine + Water + proton -> Ammonium + Uridine | cytosol | 3.5.4.5 | (WP_001246051.1 or VMD_RS16345) or VMD_RS11280 | -
5-Nucleotidase (dTMP) | dTMP + Water -> hydrogenphosphate + Thymidine | cytosol | 3.1.3.35, 3.1.3.5, 3.1.3.89 | VMD_RS01175 or VMD_RS12280 or VMD_RS13370 or VMD_RS05490 | -
Thymidine Phosphorylase | hydrogenphosphate + Thymidine <-> 2-Deoxy-D-ribose 1-phosphate + Thymine | cytosol | 2.4.2.2, 2.4.2.4 | VMD_RS13100 or WP_000281236.1 | -

Genes: WP_001162851.1, WP_001246051.1, VMD_RS16345, VMD_RS11280, VMD_RS02290, VMD_RS00820, DYA86_RS10975, VMD_RS12280, VMD_RS01175, VMD_RS13370, VMD_RS05490, VMD_RS00845, WP_000169478.1, WP_000027392.1, VMD_RS08815, VMD_RS13100, WP_000281236.1